One subsystem of AGORA2 Helicobacter pylori CPY1962, a genome-scale metabolic model of Helicobacter pylori CPY1962, version 2.01: 4 reactions and 1 gene.
Reactions are grouped by the subsystem they have in other AGORA2 strains.

- Chloramphenicol + H+ + NADPH ⇌ H2O + NADP+ + Nitrosochloramphenicol in the cytoplasm. Chloramphenicol Microbiota nitroreduction, encoded by 992016.3.1100.peg.
- 4 H+ [cytoplasm] + 0.5 O2 [cytoplasm] + Ubiquinol-8 [cytoplasm] → H2O [cytoplasm] + 4 H+ [periplasm] + Ubiquinone-8 [cytoplasm]. Cytochrome Cbb3 oxidase (Ubiquinol), periplasmatic, no gene assigned.
- Clonazepam + 3 H+ + 3 NADPH ⇌ 7-Aminoclonazepam + 2 H2O + 3 NADP+ in the cytoplasm. Clonazepam Microbiota nitroreduction, encoded by 992016.3.1100.peg.
- 3 H+ + 3 NADPH + Nitrazepam, Benzalin, Neozepam ⇌ 7-Amino Nitrozepam + 2 H2O + 3 NADP+ in the cytoplasm. Nitrazepam Microbiota nitroreduction, encoded by 992016.3.1100.peg.

Subsystem: Drug metabolism